One subsystem of iYL1228 strain model iKP_SP1188, a genome-scale metabolic model of Klebsiella pneumoniae strain iKP_SP1188: 3 reactions and 1 gene.

1. Aminopropanol dehydrogenase reversible, EC 1.1.1.75, 2.3.1.37
   Aminoacetone + H+ + NADH -> 1-Aminopropan-2-ol + NAD+  (cytosol)

2. L-cysteine, EC 4.2.1.22, 4.4.1.1
   Hydrogen sulfide + L-Serine <-> L-Cysteine + H2O  (cytosol)
   Genes: KPSP_01343

3. Cystathionine beta synthase, EC 4.2.1.22
   L-Homocysteine + L-Serine -> L-Cystathionine + H2O  (cytosol)
   Genes: KPSP_01343

Subsystem: Glycine, Serine and threonine metabolism